A KEGG organism pathway
Organism: Neisseria meningitidis NZ-05/33 (serogroup B) (Prokaryotes > Bacteria > Betaproteobacteria > Neisseria)
The steps and any description are KEGG's general ones. This genome's genes are matched to them by orthology.

[Interactions and regulation (reference wiring, genes placed by orthology)]
* Key: -> activation, -| inhibition, => induced expression, =| repressed expression, --- binding, -+- dissociation, ..> indirect effect, -/- lost interaction, ... state change.
* iscS -> NMBNZ0533_0727 [tusA]
* iscS -> thiF

[Genes]
* iscS (NMBNZ0533_1366): cysteine desulfurase IscS [K04487; EC 2.8.1.7]
* NMBNZ0533_0727: conserved hypothetical protein [K04085; EC 2.8.1.-]
* trmU (NMBNZ0533_1529): tRNA (5-methylaminomethyl-2-thiouridylate)-methyltransferase [K00566; EC 2.8.1.13]
* thiF (NMBNZ0533_1995): adenylyltransferase thiF [K21029; EC 2.7.7.80]
* thiS (NMBNZ0533_2003): thiamine biosynthesis protein ThiS [K03154]

Name of this pathway: Sulfur relay system - Neisseria meningitidis NZ-05/33 (serogroup B)
KEGG pathway nmz04122
Class: Genetic Information Processing > Folding, sorting and degradation

Ubiquitin and ubiquitin-like proteins (Ubls) are signalling messengers that control many cellular functions, such as cell proliferation, apoptosis, and DNA repair. It is suggested that Ub-protein modification evolved from prokaryotic sulfurtransfer systems. Molybdenum cofactor (Moco) and thiamin are sulfur-containing cofactors whose biosynthesis includes a key sulfur transfer step that uses unique sulfur carrier proteins, MoaD and ThiS. Ubiquitin, MoaD, and ThiS are all structurally related proteins whose C-termini are activated through adenylation by homologous E1-like enzymes. s2T biosynthesis may share similar chemistry with Moco and thiamin synthesis. In Saccharomyces cerevisiae, Urm1 and Uba4 function as part of a ubl protein conjugation system, though they have sequence homology to bacterial sulfur-transfer enzymes and the ability to function in sulfur transfer.
